One subsystem of Lactobacillus plantarum strain LP2 (Tjmoutinho/Lactobacillus), a genome-scale metabolic model of Lactiplantibacillus plantarum: 3 reactions and 2 genes.
The model file names no subsystems; reactions are grouped by the subsystem or pathway that their identifiers have in BiGG, VMH, KEGG or MetaCyc, so a group may be only a fragment of its pathway.

reaction | equation | compartment | EC | gene rule | PMID
L-3-Aminobutyryl-CoA ammonia-lyase | L-3-Aminobutyryl-CoA ⇌ NH3 + H+ + Crotonyl-CoA | cytosol | 4.3.1.14 | 1590_._467_._peg_._2414 | -
6-Amino-2-oxohexanoate cyclation | 2-Oxo-6-aminocaproate → H2O + H+ + delta1-Piperideine-2-carboxylate | cytosol | - | - | -
N2-(D-1-carboxylethyl)-L-lysine:NADP+ oxidoreductase (L-lysine-forming) | H2O + NADP + Lysopine ⇌ NADPH + Pyruvate + L-Lysine + H+ | cytosol | 1.5.1.16 | 1590_._467_._peg_._481 | -

Genes: 1590_._467_._peg_._2414, 1590_._467_._peg_._481

Subsystem: Lysine degradation